One subsystem of Bacteroides vulgatus ATCC 8482 (cgj-tang/MAMBO_MCMC_run), a genome-scale metabolic model of Phocaeicola vulgatus ATCC 8482: 3 reactions and 4 genes.
The model file names no subsystems; reactions are grouped by the subsystem or pathway that their identifiers have in BiGG, VMH, KEGG or MetaCyc, so a group may be only a fragment of its pathway.

reaction | equation | compartment | EC | gene rule | PMID
2 dehydropantoate 2 reductase | 2-Dehydropantoate + H+ + NADPH <-> NADP+ + (R)-Pantoate | cytosol | 1.1.1.169 | 435590.12.peg.1289 [g235] or 435590.12.peg.2723 [g1] | -
Phosphopantetheine adenylyltransferase (EC 2.7.7.3) | ATP + H+ + Pantetheine 4'-phosphate -> Dephospho-CoA + Diphosphate | cytosol | - | 435590.12.peg.1321 [g560] | -
(R)-4-Phosphopantothenate:L-cysteine ligase EC:6.3.2.5 | D-4'-Phosphopantothenate + CTP + L-cysteine -> N-((R)-4-Phosphopantothenoyl)-L-cysteine + CMP + H+ + Diphosphate | cytosol | 6.3.2.5 | 435590.12.peg.3084 [g542] | -

Subsystem: COA SYNTHESIS